AGORA 1.03 Listeria grayi DSM 20601: Cell wall biosynthesis
Organism: Listeria grayi DSM 20601
64 reactions and 31 genes.

reaction | equation | compartment | EC | gene rule | PMID
CDP-glycerol polyglycerophosphate glycerophosphotransferase | N-Acetyl-beta-D-mannosaminyl-1,4-N-acetyl-D- glucosaminyldiphosphoundecaprenol + 45 CDPglycerol ⇌ 45 CMP + 45 H+ + Prenol-45n teichoic acid | cytosol | - | (525367.9.peg.1111 and 525367.9.peg.90) or (525367.9.peg.1293 and 525367.9.peg.90) or (525367.9.peg.169 and 525367.9.peg.90) | -
D-alanine-polyphosphoribitol ligase | 45 D-alanine + 45 ATP + Prenol-45n teichoic acid → 45 AMP + 45 H2O + 45 Diphosphate + Prenol-45n teichoic acid-alanine substituted | cytosol | - | 525367.9.peg.2335 and 525367.9.peg.2336 and 525367.9.peg.2337 and 525367.9.peg.2338 | -
Teichoic acid D-alanine substituted export | Peptidoglycan polymer (n-1 subunits) + Prenol-45n teichoic acid-alanine substituted ⇌ glycerol teichoic acid (n=45), linked, D-ala substituted + Undecaprenyl phosphate | cytosol | - | (525367.9.peg.16 and 525367.9.peg.84) or (525367.9.peg.2269 and 525367.9.peg.84) | -
UDP-N-acetylglucosamine:undecaprenylphosphate N-acetylglucosamine -1-phosphate transferase | UDP-N-acetyl-alpha-D-glucosamine(2-) + Undecaprenyl phosphate → UMP + Undecaprenyl diphospho N-acetyl-glucosamine | cytosol | - | 525367.9.peg.2201 or 525367.9.peg.970 | -
phospho-N-acetylmuramoyl-pentapeptide-transferase (gamma-glutamate) | UDP-N-acetylmuramoyl-L-alanyl-gamma-D-glutamyl-L-lysyl-D-alanyl-D-alanine + Undecaprenyl phosphate → Undecaprenyl-diphospho-N-acetylmuramoyl-L-alanyl-gamma-D-glutamyl-L-lysyl-D-alanyl-D-alanine + UMP | cytosol | 2.7.8.13 | 525367.9.peg.1632 | -
UDP-N-acetylglucosamine-N-acetylmuramyl-(pentapeptide)pyrophosphoryl-undecaprenol N-acetylglucosamine transferase | Undecaprenyl-diphospho-N-acetylmuramoyl-L-alanyl-gamma-D-glutamyl-L-lysyl-D-alanyl-D-alanine + UDP-N-acetyl-alpha-D-glucosamine(2-) → H+ + Undecaprenyl-diphospho-N-acetylmuramoyl-(N-acetylglucosamine)-L-alanyl-gamma-D-glutamyl-L-lysyl-D-alanyl-D-alanine + UDP | cytosol | 2.4.1.227 | 525367.9.peg.1634 | -
glutamine synthetase (uaaGgla) | ATP + Ammonium + Undecaprenyl-diphospho-N-acetylmuramoyl-(N-acetylglucosamine)-L-alanyl-gamma-D-glutamyl-L-lysyl-D-alanyl-D-alanine → ADP + H+ + phosphate + Undecaprenyl-diphospho-N-acetylmuramoyl-(N-acetylglucosamine)-L-alanyl-D-isoglutaminyl-L-lysyl-D-alanyl-D-alanine | cytosol | 6.3.1.2, 6.3.5.- | 525367.9.peg.209 | -
phospho-N-acetylmuramoyl-pentapeptide-transferase (meso-2,6-diaminopimelate) | Undecaprenyl phosphate + UDP-N-acetylmuramoyl-L-alanyl-D-glutamyl-meso-2,6-diaminopimeloyl-D-alanyl-D-alanine → Undecaprenyl-diphospho-N-acetylmuramoyl-L-alanyl-D-glutamyl-meso-2,6-diaminopimeloyl-D-alanyl-D-alanine + UMP | cytosol | 2.7.8.13 | 525367.9.peg.1632 | -
UDP-N-acetylglucosamine-N-acetylmuramyl-(pentapeptide)pyrophosphoryl-undecaprenol N-acetylglucosamine transferase | UDP-N-acetyl-alpha-D-glucosamine(2-) + Undecaprenyl-diphospho-N-acetylmuramoyl-L-alanyl-D-glutamyl-meso-2,6-diaminopimeloyl-D-alanyl-D-alanine → H+ + Undecaprenyl-diphospho-N-acetylmuramoyl-(N-acetylglucosamine)-L-ala-D-glu-meso-2,6-diaminopimeloyl-D-ala-D-ala + UDP | cytosol | 2.4.1.227 | 525367.9.peg.1634 | -
glutamine synthetase (uaagmda) | ATP + Ammonium + Undecaprenyl-diphospho-N-acetylmuramoyl-(N-acetylglucosamine)-L-ala-D-glu-meso-2,6-diaminopimeloyl-D-ala-D-ala → ADP + H+ + phosphate + Undecaprenyl-diphospho-N-acetylmuramoyl-(N-acetylglucosamine)-L-alanyl-D-glutaminyl-meso-2,6-diaminopimeloyl-D-alanyl-D-alanine | cytosol | 6.3.1.2 | 525367.9.peg.209 | -
Peptidoglycan subunit synthesis | Peptidoglycan polymer (n-1 subunits) + H+ + Undecaprenyl-diphospho-N-acetylmuramoyl-(N-acetylglucosamine)-L-ala-D-glu-meso-2,6-diaminopimeloyl-D-ala-D-ala → Peptidoglycan polymer (n subunits) + CO2 + Undecaprenyl diphosphate | cytosol | - | 525367.9.peg.1749 or 525367.9.peg.696 | -
undecaprenyl-diphosphatase | H2O + Undecaprenyl diphosphate → H+ + phosphate + Undecaprenyl phosphate | cytosol | - | - | -
Teichoic acid glucose substituted export | Peptidoglycan polymer (n-1 subunits) + Prenol-45n teichoic acid-glucose substituted ⇌ glycerol teichoic acid (n=45), linked, glucose substituted + Undecaprenyl phosphate | cytosol | - | (525367.9.peg.16 and 525367.9.peg.84) or (525367.9.peg.2269 and 525367.9.peg.84) | -
Teichoic acid unsubstituted export | Peptidoglycan polymer (n-1 subunits) + Prenol-45n teichoic acid ⇌ glycerol teichoic acid (n=45), linked, unsubstituted + Undecaprenyl phosphate | cytosol | - | (525367.9.peg.16 and 525367.9.peg.84) or (525367.9.peg.2269 and 525367.9.peg.84) | -
Polyglycerol-phosphate alpha-glucosyltransferase | Prenol-45n teichoic acid + 45 UDPglucose ⇌ 45 H+ + Prenol-45n teichoic acid-glucose substituted + 45 UDP | cytosol | - | 525367.9.peg.1963 | -
glucosamine-1-phosphate N-acetyltransferase | Acetyl-CoA + D-Glucosamine 1-phosphate → N-Acetyl-D-glucosamine 1-phosphate + CoA + H+ | cytosol | 2.3.1.157, 2.3.1.4 | 525367.9.peg.2109 | -
glutamine synthetase (uaaAgld) | ATP + Ammonium + Undecaprenyl-diphospho-N-acetylmuramoyl-(N-acetylglucosamine)-L-alanyl-D-glutamyl-L-lysyl-D-alanyl-D-alanine → ADP + H+ + phosphate + Undecaprenyl-diphospho-N-acetylmuramoyl-(N-acetylglucosamine)-L-alanyl-D-glutaminyl-L-lysyl-D-alanyl-D-alanine | cytosol | 6.3.1.2 | 525367.9.peg.209 | -
Hexadecanoyl(palmitoyl)-glycerol-3-phosphate O-acyltransferase | Glycerol 3-phosphate + fa6coa,Iso-C16:0 CoA Isohexadecanoyl-CoA ⇌ 1-hexadecanoyl-sn-glycerol 3-phosphate + CoA | cytosol | - | 525367.9.peg.1093 and 525367.9.peg.1094 and 525367.9.peg.197 | -
phosphoglucosamine mutase | D-Glucosamine 1-phosphate ⇌ D-Glucosamine 6-phosphate | cytosol | 5.4.2.10 | 525367.9.peg.759 | -
Stearoyl-glycerol-3-phosphate O-acyltransferase | Glycerol 3-phosphate + Stearoyl-CoA (n-C18:0CoA) → 1-octadecanoyl-sn-glycerol 3-phosphate + CoA | cytosol | - | 525367.9.peg.1093 and 525367.9.peg.1094 and 525367.9.peg.197 | -
Tetradecanoyl-CoA(myristoyl)-glycerol-3-phosphate O-acyltransferase | Glycerol 3-phosphate + Tetradecanoyl-CoA (n-C14:0CoA) ⇌ 1-tetradecanoyl-sn-glycerol 3-phosphate + CoA | cytosol | - | 525367.9.peg.1093 and 525367.9.peg.1094 and 525367.9.peg.197 | -
myristoyl-lipoteichoic acid synthesis (n=24), linked, unsubstituted | 24 CDPglycerol + Diglucosyl-1,2 dimyristoylglycerol ⇌ 24 CMP + 24 H+ + Myristoyllipoteichoic acid (n=24), linked, unsubstituted | cytosol | - | 525367.9.peg.1111 or 525367.9.peg.1293 or 525367.9.peg.169 | -
Myristoyl-lipoteichoic acid synthesis n=24 linked glucose substituted | Myristoyllipoteichoic acid (n=24), linked, unsubstituted + 24 UDPglucose ⇌ 24 H+ + Myristoyllipoteichoic acid (n=24), linked, glucose substituted + 24 UDP | cytosol | - | 525367.9.peg.1963 | -
Myristoyl-lipoteichoic acid synthesis n=24 unlinked D-alanine substituted | 24 D-alanine + 24 ATP + Myristoyllipoteichoic acid (n=24), linked, unsubstituted → 24 AMP + 24 H2O + Myristoyllipoteichoic acid (n=24), linked, D-alanine substituted + 24 Diphosphate | cytosol | - | 525367.9.peg.2338 | -
myristoyl-lipoteichoic acid synthesis (n=24), linked, N-acetylglucosamine substituted | Myristoyllipoteichoic acid (n=24), linked, unsubstituted + 24 UDP-N-acetyl-alpha-D-glucosamine(2-) ⇌ 24 H+ + Myristoyllipoteichoic acid (n=24), linked, N-acetyl-D-glucosamine + 24 UDP | cytosol | - | 525367.9.peg.2201 or 525367.9.peg.970 | -
palmitoyl-lipoteichoic acid synthesis (n=24), linked, unsubstituted | 24 CDPglycerol + Diglucosyl-1,2 dipalmitoylglycerol ⇌ 24 CMP + 24 H+ + Palmitoyllipoteichoic acid (n=24), linked, unsubstituted | cytosol | - | 525367.9.peg.1111 or 525367.9.peg.1293 or 525367.9.peg.169 | -
Palmitoyl-lipoteichoic acid synthesis n=24 linked glucose substituted | Palmitoyllipoteichoic acid (n=24), linked, unsubstituted + 24 UDPglucose ⇌ 24 H+ + Palmitoyllipoteichoic acid (n=24), linked, glucose substituted + 24 UDP | cytosol | - | 525367.9.peg.1963 | -
Palmitoyl-lipoteichoic acid synthesis n=24 unlinked D-alanine substituted | 24 D-alanine + 24 ATP + Palmitoyllipoteichoic acid (n=24), linked, unsubstituted → 24 AMP + 24 H2O + Palmitoyllipoteichoic acid (n=24), linked, D-alanine substituted + 24 Diphosphate | cytosol | - | 525367.9.peg.2338 | -
palmitoyl-lipoteichoic acid synthesis (n=24), linked, N-acetylglucosamine substituted | Palmitoyllipoteichoic acid (n=24), linked, unsubstituted + 24 UDP-N-acetyl-alpha-D-glucosamine(2-) ⇌ 24 H+ + Palmitoyllipoteichoic acid (n=24), linked, N-acetyl-D-glucosamine + 24 UDP | cytosol | - | 525367.9.peg.2201 or 525367.9.peg.970 | -
stearoyl-lipoteichoic acid synthesis (n=24), linked, unsubstituted | 24 CDPglycerol + Diglucosyl-1,2 distearoylglycerol ⇌ 24 CMP + 24 H+ + Stearoyllipoteichoic acid (n=24), linked, unsubstituted | cytosol | - | 525367.9.peg.1111 or 525367.9.peg.1293 or 525367.9.peg.169 | -
Stearoyl-lipoteichoic acsd synthesis n=24 linked glucose substituted | Stearoyllipoteichoic acid (n=24), linked, unsubstituted + 24 UDPglucose ⇌ 24 H+ + Stearoyllipoteichoic acid (n=24), linked, glucose substituted + 24 UDP | cytosol | - | 525367.9.peg.1963 | -
Stearoyl-lipoteichoic acid synthesis n=24 unlinked D-alanine substituted | 24 D-alanine + 24 ATP + Stearoyllipoteichoic acid (n=24), linked, unsubstituted → 24 AMP + 24 H2O + 24 Diphosphate + Stearoyllipoteichoic acid (n=24), linked, D-alanine substituted | cytosol | - | 525367.9.peg.2338 | -
stearoyl-lipoteichoic acid synthesis (n=24), linked, N-acetylglucosamine substituted | Stearoyllipoteichoic acid (n=24), linked, unsubstituted + 24 UDP-N-acetyl-alpha-D-glucosamine(2-) ⇌ 24 H+ + Stearoyllipoteichoic acid (n=24), linked, N-acetyl-D-glucosamine + 24 UDP | cytosol | - | 525367.9.peg.2201 or 525367.9.peg.970 | -
anteisopentadecanoyl-lipoteichoic acid synthesis (n=24), linked, unsubstituted | 24 CDPglycerol + Diglucosyl-1,2 dianteisopentadecanoylglycerol ⇌ Anteisopentadecanoyllipoteichoic acid (n=24), linked, unsubstituted + 24 CMP + 24 H+ | cytosol | - | 525367.9.peg.1111 or 525367.9.peg.1293 or 525367.9.peg.169 | -
Anteisopentadecanoyl-lipoteichoic acid synthesis n=24 linked glucose substituted | Anteisopentadecanoyllipoteichoic acid (n=24), linked, unsubstituted + 24 UDPglucose ⇌ Anteisopentadecanoyllipoteichoic acid (n=24), linked, glucose substituted + 24 H+ + 24 UDP | cytosol | - | 525367.9.peg.1963 | -
Anteisopentadecanoyl-lipoteichoic acid synthesis n=24 unlinked D-alanine substituted | Anteisopentadecanoyllipoteichoic acid (n=24), linked, unsubstituted + 24 D-alanine + 24 ATP → Anteisopentadecanoyllipoteichoic acid (n=24), linked, D-alanine substituted + 24 AMP + 24 H2O + 24 Diphosphate | cytosol | - | 525367.9.peg.2338 | -
anteisopentadecanoyl-lipoteichoic acid synthesis (n=24), linked, N-acetylglucosamine substituted | Anteisopentadecanoyllipoteichoic acid (n=24), linked, unsubstituted + 24 UDP-N-acetyl-alpha-D-glucosamine(2-) ⇌ Anteisopentadecanoyllipoteichoic acid (n=24), linked, N-acetyl-D-glucosamine + 24 H+ + 24 UDP | cytosol | - | 525367.9.peg.2201 or 525367.9.peg.970 | -
anteisoheptadecanoyl-lipoteichoic acid synthesis (n=24), linked, unsubstituted | 24 CDPglycerol + Diglucosyl-1,2 dianteisoheptadecanoylglycerol ⇌ Anteisoheptadecanoyllipoteichoic acid (n=24), linked, unsubstituted + 24 CMP + 24 H+ | cytosol | - | 525367.9.peg.1111 or 525367.9.peg.1293 or 525367.9.peg.169 | -
Anteisoheptadecanoyl-lipoteichoic acid synthesis n=24 linked glucose substituted | Anteisoheptadecanoyllipoteichoic acid (n=24), linked, unsubstituted + 24 UDPglucose ⇌ Anteisoheptadecanoyllipoteichoic acid (n=24), linked, glucose substituted + 24 H+ + 24 UDP | cytosol | - | 525367.9.peg.1963 | -
Anteisoheptadecanoyl-lipoteichoic acid synthesis n=24 unlinked D-alanine substituted | Anteisoheptadecanoyllipoteichoic acid (n=24), linked, unsubstituted + 24 D-alanine + 24 ATP → Anteisoheptadecanoyllipoteichoic acid (n=24), linked, D-alanine substituted + 24 AMP + 24 H2O + 24 Diphosphate | cytosol | - | 525367.9.peg.2338 | -
anteisoheptadecanoyl-lipoteichoic acid synthesis (n=24), linked, N-acetylglucosamine substituted | Anteisoheptadecanoyllipoteichoic acid (n=24), linked, unsubstituted + 24 UDP-N-acetyl-alpha-D-glucosamine(2-) ⇌ Anteisoheptadecanoyllipoteichoic acid (n=24), linked, N-acetyl-D-glucosamine + 24 H+ + 24 UDP | cytosol | - | 525367.9.peg.2201 or 525367.9.peg.970 | -
isotetradecanoyl-lipoteichoic acid synthesis (n=24), linked, unsubstituted | 24 CDPglycerol + Diglucosyl-1,2 diisotetradecanoylglycerol ⇌ 24 CMP + 24 H+ + Isotetradecanoyllipoteichoic acid (n=24), linked, unsubstituted | cytosol | - | 525367.9.peg.1111 or 525367.9.peg.1293 or 525367.9.peg.169 | -
Isotetradecanoyl-lipoteichoic acid synthesis n=24 linked glucose substituted | Isotetradecanoyllipoteichoic acid (n=24), linked, unsubstituted + 24 UDPglucose ⇌ 24 H+ + Isotetradecanoyllipoteichoic acid (n=24), linked, glucose substituted + 24 UDP | cytosol | - | 525367.9.peg.1963 | -
Isotetradecanoyl-lipoteichoic acid synthesis n=24 unlinked D-alanine substituted | 24 D-alanine + 24 ATP + Isotetradecanoyllipoteichoic acid (n=24), linked, unsubstituted → 24 AMP + 24 H2O + Isotetradecanoyllipoteichoic acid (n=24), linked, D-alanine substituted + 24 Diphosphate | cytosol | - | 525367.9.peg.2338 | -
isotetradecanoyl-lipoteichoic acid synthesis (n=24), linked, N-acetylglucosamine substituted | Isotetradecanoyllipoteichoic acid (n=24), linked, unsubstituted + 24 UDP-N-acetyl-alpha-D-glucosamine(2-) ⇌ 24 H+ + Isotetradecanoyllipoteichoic acid (n=24), linked, N-acetyl-D-glucosamine + 24 UDP | cytosol | - | 525367.9.peg.2201 or 525367.9.peg.970 | -
isopentadecanoyl-lipoteichoic acid synthesis (n=24), linked, unsubstituted | 24 CDPglycerol + Diglucosyl-1,2 diisopentadecanoylglycerol ⇌ 24 CMP + 24 H+ + Isopentadecanoyllipoteichoic acid (n=24), linked, unsubstituted | cytosol | - | 525367.9.peg.1111 or 525367.9.peg.1293 or 525367.9.peg.169 | -
Isopentadecanoyl-lipoteichoic acid synthesis n=24 linked glucose substituted | Isopentadecanoyllipoteichoic acid (n=24), linked, unsubstituted + 24 UDPglucose ⇌ 24 H+ + Isopentadecanoyllipoteichoic acid (n=24), linked, glucose substituted + 24 UDP | cytosol | - | 525367.9.peg.1963 | -
Isopentadecanoyl-lipoteichoic acid synthesis n=24 unlinked D-alanine substituted | 24 D-alanine + 24 ATP + Isopentadecanoyllipoteichoic acid (n=24), linked, unsubstituted → 24 AMP + 24 H2O + Isopentadecanoyllipoteichoic acid (n=24), linked, D-alanine substituted + 24 Diphosphate | cytosol | - | 525367.9.peg.2338 | -
isopentadecanoyl-lipoteichoic acid synthesis (n=24), linked, N-acetylglucosamine substituted | Isopentadecanoyllipoteichoic acid (n=24), linked, unsubstituted + 24 UDP-N-acetyl-alpha-D-glucosamine(2-) ⇌ 24 H+ + Isopentadecanoyllipoteichoic acid (n=24), linked, N-acetyl-D-glucosamine + 24 UDP | cytosol | - | 525367.9.peg.2201 or 525367.9.peg.970 | -
isohexadecanoyl-lipoteichoic acid synthesis (n=24), linked, unsubstituted | 24 CDPglycerol + Diglucosyl-1,2 diisohexadecanoylglycerol ⇌ 24 CMP + 24 H+ + Isohexadecanoyllipoteichoic acid (n=24), linked, unsubstituted | cytosol | - | 525367.9.peg.1111 or 525367.9.peg.1293 or 525367.9.peg.169 | -
Isohexadecanoyl-lipoteichoic acid synthesis n=24 linked glucose substituted | Isohexadecanoyllipoteichoic acid (n=24), linked, unsubstituted + 24 UDPglucose ⇌ 24 H+ + Isohexadecanoyllipoteichoic acid (n=24), linked, glucose substituted + 24 UDP | cytosol | - | 525367.9.peg.1963 | -
Isohexadecanoyl-lipoteichoic acid synthesis n=24 unlinked D-alanine substituted | 24 D-alanine + 24 ATP + Isohexadecanoyllipoteichoic acid (n=24), linked, unsubstituted → 24 AMP + 24 H2O + Isohexadecanoyllipoteichoic acid (n=24), linked, D-alanine substituted + 24 Diphosphate | cytosol | - | 525367.9.peg.2338 | -
isohexadecanoyl-lipoteichoic acid synthesis (n=24), linked, N-acetylglucosamine substituted | Isohexadecanoyllipoteichoic acid (n=24), linked, unsubstituted + 24 UDP-N-acetyl-alpha-D-glucosamine(2-) ⇌ 24 H+ + Isohexadecanoyllipoteichoic acid (n=24), linked, N-acetyl-D-glucosamine + 24 UDP | cytosol | - | 525367.9.peg.2201 or 525367.9.peg.970 | -
isoheptadecanoyl-lipoteichoic acid synthesis (n=24), linked, unsubstituted | 24 CDPglycerol + Diglucosyl-1,2 diisoheptadecanoylglycerol ⇌ 24 CMP + 24 H+ + Isoheptadecanoyllipoteichoic acid (n=24), linked, unsubstituted | cytosol | - | 525367.9.peg.1111 or 525367.9.peg.1293 or 525367.9.peg.169 | -
Isoheptadecanoyl-lipoteichoic acid synthesis n=24 linked glucose substituted | Isoheptadecanoyllipoteichoic acid (n=24), linked, unsubstituted + 24 UDPglucose ⇌ 24 H+ + Isoheptadecanoyllipoteichoic acid (n=24), linked, glucose substituted + 24 UDP | cytosol | - | 525367.9.peg.1963 | -
Isoheptadecanoyl-lipoteichoic acid synthesis n=24 unlinked D-alanine substituted | 24 D-alanine + 24 ATP + Isoheptadecanoyllipoteichoic acid (n=24), linked, unsubstituted → 24 AMP + 24 H2O + Isoheptadecanoyllipoteichoic acid (n=24), linked, D-alanine substituted + 24 Diphosphate | cytosol | - | 525367.9.peg.2338 | -
isoheptadecanoyl-lipoteichoic acid synthesis (n=24), linked, N-acetylglucosamine substituted | Isoheptadecanoyllipoteichoic acid (n=24), linked, unsubstituted + 24 UDP-N-acetyl-alpha-D-glucosamine(2-) ⇌ 24 H+ + Isoheptadecanoyllipoteichoic acid (n=24), linked, N-acetyl-D-glucosamine + 24 UDP | cytosol | - | 525367.9.peg.2201 or 525367.9.peg.970 | -
UDP-N-acetylenolpyruvoylglucosamine reductase | H+ + NADPH + UDP-N-acetyl-3-O-(1-carboxyvinyl)-D-glucosamine → NADP+ + UDP-N-acetylmuramate | cytosol | 1.3.1.98 | 525367.9.peg.476 or 525367.9.peg.838 | -
UDP-N-acetylmuramoyl-L-alanine synthetase | L-alanine + ATP + UDP-N-acetylmuramate → ADP + H+ + phosphate + UDP-N-acetylmuramoyl-L-alanine | cytosol | 6.3.2.8 | 525367.9.peg.269 | -
UDP-N-acetylmuramoyl-L-alanyl-D-glutamate synthetase | ATP + D-Glutamate + UDP-N-acetylmuramoyl-L-alanine → ADP + H+ + phosphate + UDP-N-acetylmuramoyl-L-alanyl-D-glutamate | cytosol | 6.3.2.9 | 525367.9.peg.1633 | -
UDP-N-acetylmuramoyl-L-alanyl-D-glutamyl-meso-2,6-diaminopimelate synthetase | meso-2,6-Diaminoheptanedioate + ATP + UDP-N-acetylmuramoyl-L-alanyl-D-glutamate → ADP + H+ + phosphate + UDP-N-acetylmuramoyl-L-alanyl-D-gamma-glutamyl-meso-2,6-diaminopimelate | cytosol | 6.3.2.13 | 525367.9.peg.1631 | -
UDP-N-acetylmuramoyl-L-alanyl-D-glutamyl-meso-2,6-diaminopimeloyl-D-alanyl-D-alanine synthetase | D-Alanyl-D-alanine + ATP + UDP-N-acetylmuramoyl-L-alanyl-D-gamma-glutamyl-meso-2,6-diaminopimelate → ADP + H+ + phosphate + UDP-N-acetylmuramoyl-L-alanyl-D-glutamyl-meso-2,6-diaminopimeloyl-D-alanyl-D-alanine | cytosol | 6.3.2.10 | 525367.9.peg.900 | -
Undecaprenyl diphosphate synthase | Farnesyl diphosphate + 8 Isopentenyl diphosphate → 8 Diphosphate + Undecaprenyl diphosphate | cytosol | 2.5.1, 2.5.1.31, 2.5.1. | - | -
URFGTT | 2-Octaprenyl-6-methoxy-1,4-benzoquinone + S-Adenosyl-L-methionine → 2-Octaprenyl-3-methyl-6-methoxy-1,4-benzoquinone + S-Adenosyl-L-homocysteine + H+ | cytosol | 2.1.1.163, 2.1.1.201 | 525367.9.peg.1713 | -